Fatty acid oxidation in Helicobacter pylori GAMchJs136i
Subsystem of AGORA2 Helicobacter pylori GAMchJs136i, a genome-scale metabolic model of Helicobacter pylori GAMchJs136i, version 2.01. It holds 9 reactions and 7 genes.
Reactions are grouped by the subsystem they have in other AGORA2 strains.

reaction | equation | compartment | EC | gene rule | PMID
acetyl-CoA C-acyltransferase (butanoyl-CoA) (r) | Acetyl-CoA + Butanoyl-CoA ⇌ 3-Oxohexanoyl-CoA + CoA | cytoplasm | 2.3.1.16 | HMPREF1436_RS03400 or WP_025450890.1 or HMPREF1436_RS03400 | -
acetyl-CoA C-acyltransferase (hexanoyl-CoA) (r) | Acetyl-CoA + Hexanoyl-CoA (n-C6:0CoA) ⇌ 3-Oxooctanoyl-CoA + CoA | cytoplasm | 2.3.1.16 | HMPREF1436_RS03400 | -
acetyl-CoA C-acyltransferase (octanoyl-CoA) (r) | Acetyl-CoA + Octanoyl-CoA (n-C8:0CoA) ⇌ 3-Oxodecanoyl-CoA + CoA | cytoplasm | 2.3.1.16 | HMPREF1436_RS03400 | -
acetyl-CoA C-acyltransferase (decanoyl-CoA) (r) | Acetyl-CoA + Decanoyl-CoA (n-C10:0CoA) ⇌ 3-Oxododecanoyl-CoA + CoA | cytoplasm | 2.3.1.16 | HMPREF1436_RS03400 | -
acetyl-CoA C-acyltransferase (dodecanoyl-CoA) (r) | Acetyl-CoA + Dodecanoyl-CoA (n-C12:0CoA) ⇌ 3-Oxotetradecanoyl-CoA + CoA | cytoplasm | 2.3.1.16 | HMPREF1436_RS03400 | -
acetyl-CoA C-acyltransferase (tetradecanoyl-CoA) (r) | Acetyl-CoA + Tetradecanoyl-CoA (n-C14:0CoA) ⇌ 3-oxopalmitoyl-CoA(4-) + CoA | cytoplasm | 2.3.1.16 | HMPREF1436_RS03400 | -
O-Acylcarnitine acylhydrolase | H2O + O-Acylcarnitine ⇌ R total + L-Carnitine + H+ | cytoplasm | - | WP_001978582.1 | -
Acetyl Coenzyme A Acp Transacylase | acyl carrier protein + Acetyl-CoA ⇌ Acetyl-ACP + CoA | cytoplasm | 2.3.1.38 | HMPREF1436_RS10145 and HMPREF1436_RS06440 | -
Palmitoyl-CoA:retinol O-acyltransferase | O2 + Palmitoyl-CoA (n-C16:0CoA) + All-trans-Retinol → Retinyl Palmitate + CoA + H2O | cytoplasm | - | HMPREF1436_RS04455 or WP_025450919.1 | -

Genes: HMPREF1436_RS03400, WP_025450890.1, WP_001978582.1, HMPREF1436_RS10145, HMPREF1436_RS06440, HMPREF1436_RS04455, WP_025450919.1